One subsystem of output_pathwaytools_IAI1 (PaulineGHG/aucomana), a genome-scale metabolic model of an organism or community that the file does not name: 4 reactions and 4 genes.

1. putative fused malic enzyme oxidoreductase; putative phosphotransacetylase
   (S)-malate + NADP+ <=> H+ + NADPH + oxaloacetate  (cytosol)
   Genes: ECIAI1_2511

2. putative fused malic enzyme oxidoreductase; putative phosphotransacetylase
   (S)-malate + NADP+ => pyruvate + CO2 + NADPH  (cytosol)
   Genes: ECIAI1_2511

3. phosphoenolpyruvate carboxylase
   phosphoenolpyruvate + hydrogencarbonate => phosphate + oxaloacetate  (cytosol)
   Genes: ECIAI1_4164

4. carbonic anhydrase
   hydrogencarbonate + H+ <=> CO2 + H2O  (cytosol)
   Genes: (ECIAI1_0124) or (ECIAI1_0341)

Genes: ECIAI1_2511, ECIAI1_4164, ECIAI1_0124, ECIAI1_0341

Subsystem: C4 photosynthetic carbon assimilation cycle, NADP-ME type